AGORA2 Escherichia coli 8 0416: Histidine metabolism
Organism: Escherichia coli 8 0416
17 reactions and 21 genes.

reaction | equation | compartment | EC | gene rule | PMID
ATP phosphoribosyltransferase | ATP + 5-Phospho-alpha-D-ribose 1-diphosphate → Diphosphate + 1-(5-Phosphoribosyl)-ATP | cytosol | 2.4.2.17 | 1005463.3.2493_1.peg | -
phosphoribosyl-ATP pyrophosphatase | H2O + 1-(5-Phosphoribosyl)-ATP → H+ + Diphosphate + 1-(5-Phosphoribosyl)-AMP | cytosol | 3.6.1.31 | 1005463.3.2500_5_4.peg | -
phosphoribosyl-AMP cyclohydrolase | H2O + 1-(5-Phosphoribosyl)-AMP → 1-(5-Phosphoribosyl)-5-[(5-phosphoribosylamino)methylideneamino]imidazole-4-carboxamide | cytosol | 3.5.4.19 | 1005463.3.2500_5_4.peg | -
1-(5-phosphoribosyl)-5-[(5-phosphoribosylamino)methylideneamino)imidazole-4-carboxamide isomerase | 1-(5-Phosphoribosyl)-5-[(5-phosphoribosylamino)methylideneamino]imidazole-4-carboxamide ⇌ 5-[(5-phospho-1-deoxyribulos-1-ylamino)methylideneamino]-1-(5-phosphoribosyl)imidazole-4-carboxamide | cytosol | 5.3.1.16 | 1005463.3.2498_6.peg | -
Imidazole-glycerol-3-phosphate synthase | L-glutamine + 5-[(5-phospho-1-deoxyribulos-1-ylamino)methylideneamino]-1-(5-phosphoribosyl)imidazole-4-carboxamide → 5-Amino-1-(5-Phospho-D-ribosyl)imidazole-4-carboxamide + D-erythro-1-(Imidazol-4-yl)glycerol 3-phosphate + L-glutamate + H+ | cytosol | 2.4.2.- | 1005463.3.2497_7.peg | -
imidazoleglycerol-phosphate dehydratase | D-erythro-1-(Imidazol-4-yl)glycerol 3-phosphate → H2O + 3-(Imidazol-4-yl)-2-oxopropyl phosphate | cytosol | 4.2.1.19 | 1005463.3.2496_11_8.peg | -
Histidinol-phosphate aminotransferase (EC 2.6.1.9) | 2-Oxoglutarate + L-Histidinol phosphate ⇌ L-glutamate + 3-(Imidazol-4-yl)-2-oxopropyl phosphate | cytosol | 2.6.1.9 | 1005463.3.2495_9.peg | -
formimidoylglutamase | N-Formimidoyl-L-glutamate + H2O + H+ → Formamide + L-glutamate | cytosol | 3.5.3.8 | BF06_RS03570 | -
histidinol-phosphatase | H2O + L-Histidinol phosphate → L-Histidinol + phosphate | cytosol | 3.1.3.15 | 1005463.3.2496_11_8.peg | -
histidinol dehydrogenase | H2O + L-Histidinol + 2 NAD+ → 3 H+ + L-histidine + 2 NADH | cytosol | 1.1.1.23 | 1005463.3.2494_15.peg | -
Histidase | L-histidine → Ammonium + Urocanate | cytosol | 4.3.1.3 | WP_001301840.1 or BF06_RS28930 | -
Histidine Decarboxylase | H+ + L-histidine → CO2 + Histamine | cytosol | 4.1.1.22, 4.1.1.28 | WP_001005568.1 or BF06_RS04365 | -
L-histidinol:NAD+ oxidoreductase | L-Histidinol + NAD+ ⇌ H+ + L-Histidinal + NADH | cytosol | - | (WP_001302028.1 or BF06_RS14005) or (BF06_RS14005 or WP_001302028.1) | -
L-histidinal:NAD+ oxidoreductase | H2O + L-Histidinal + NAD+ → 2 H+ + L-histidine + NADH | cytosol | - | (BF06_RS14005 or WP_001302028.1) or (WP_001302028.1 or BF06_RS14005) | -
Imidazole Acetaldeyde Dehydrogenase | H2O + imidazole-4-acetaldehyde + NAD+ → 2 H+ + imidazol-4-ylacetate + NADH | cytosol | 1.2.1.3 | WP_000048659.1 or WP_001075665.1 or WP_000115947.1 or WP_000153502.1 or WP_001301920.1 | -
iad[c] amidohydrolase | H2O + Indole-3-acetamide → indole-3-acetate + Ammonium | cytosol | 3.5.1.4 | BF06_RS24040 | -
N-Formyl-L-aspartate amidohydrolase | H2O + N-Formyl-L-aspartate ⇌ L-aspartate + Formate | cytosol | - | BF06_RS15355 | -

Genes: 1005463.3.2493_1.peg, BF06_RS03570, WP_001301840.1, BF06_RS28930, WP_001005568.1, BF06_RS04365, 1005463.3.2494_15.peg, WP_001302028.1, BF06_RS14005, 1005463.3.2496_11_8.peg, 1005463.3.2495_9.peg, 1005463.3.2497_7.peg, WP_000048659.1, WP_001075665.1, WP_000115947.1, WP_000153502.1, WP_001301920.1, BF06_RS24040, BF06_RS15355, 1005463.3.2500_5_4.peg, 1005463.3.2498_6.peg